A KEGG organism pathway
Organism: Alysiella filiformis (Prokaryotes > Bacteria > Betaproteobacteria > Alysiella)
The steps and any description are KEGG's general ones. This genome's genes are matched to them by orthology.

## Reaction sequence 1
1) Pyruvate => (S)-2-Acetolactate. (S)-2-Acetolactate + CO2 <=> 2 Pyruvate (R00226, EC 2.2.1.6). Catalysed by acetolactate synthase I/II/III large subunit: ilvB (H3L97_08900); acetolactate synthase I/III small subunit: ilvN (H3L97_08895).
2) (S)-2-Acetolactate <=> 3-Hydroxy-3-methyl-2-oxobutanoic acid (R05071, EC 1.1.1.86). Catalysed by ketol-acid reductoisomerase: ilvC (H3L97_06605).
3) 3-Hydroxy-3-methyl-2-oxobutanoic acid => (R)-2,3-Dihydroxy-3-methylbutanoate. (R)-2,3-Dihydroxy-3-methylbutanoate + NADP+ <=> 3-Hydroxy-3-methyl-2-oxobutanoic acid + NADPH + H+ (R04440, EC 1.1.1.86). Catalysed by ketol-acid reductoisomerase: ilvC.
  Alternative to steps 2-3: (S)-2-Acetolactate => (R)-2,3-Dihydroxy-3-methylbutanoate. (R)-2,3-Dihydroxy-3-methylbutanoate + NADP+ <=> (S)-2-Acetolactate + NADPH + H+ (R04439, EC 1.1.1.86). Catalysed by ketol-acid reductoisomerase: ilvC.
4) (R)-2,3-Dihydroxy-3-methylbutanoate => 3-Methyl-2-oxobutanoic acid. (R)-2,3-Dihydroxy-3-methylbutanoate <=> 3-Methyl-2-oxobutanoic acid + H2O (R04441, EC 4.2.1.9). Catalysed by dihydroxy-acid dehydratase: ilvD (H3L97_06265).
5) 3-Methyl-2-oxobutanoic acid <=> L-Valine. L-Valine + 2-Oxoglutarate <=> 3-Methyl-2-oxobutanoic acid + L-Glutamate (R01214, EC 2.6.1.42). Catalysed by branched-chain amino acid aminotransferase: H3L97_07655.
6) New starting compound: 2-Oxobutanoate => (S)-2-Aceto-2-hydroxybutanoate. Pyruvate + 2-Oxobutanoate <=> (S)-2-Aceto-2-hydroxybutanoate + CO2 (R08648, EC 2.2.1.6). Catalysed by acetolactate synthase I/II/III large subunit: ilvB; acetolactate synthase I/III small subunit: ilvN.
7) (S)-2-Aceto-2-hydroxybutanoate <=> (R)-3-Hydroxy-3-methyl-2-oxopentanoate (R05069, EC 1.1.1.86). Catalysed by ketol-acid reductoisomerase: ilvC.
8) (R)-3-Hydroxy-3-methyl-2-oxopentanoate => (R)-2,3-Dihydroxy-3-methylpentanoate. (R)-2,3-Dihydroxy-3-methylpentanoate + NADP+ <=> (R)-3-Hydroxy-3-methyl-2-oxopentanoate + NADPH + H+ (R05068, EC 1.1.1.86). Catalysed by ketol-acid reductoisomerase: ilvC.
9) (R)-2,3-Dihydroxy-3-methylpentanoate => (S)-3-Methyl-2-oxopentanoic acid. (R)-2,3-Dihydroxy-3-methylpentanoate <=> (S)-3-Methyl-2-oxopentanoic acid + H2O (R05070, EC 4.2.1.9). Catalysed by dihydroxy-acid dehydratase: ilvD.
10) (S)-3-Methyl-2-oxopentanoic acid <=> L-Isoleucine. L-Isoleucine + 2-Oxoglutarate <=> (S)-3-Methyl-2-oxopentanoic acid + L-Glutamate (R02199, EC 2.6.1.42). Catalysed by branched-chain amino acid aminotransferase: H3L97_07655.

## Reaction sequence 2
1) L-Aspartate => 4-Phospho-L-aspartate. ATP + L-Aspartate <=> ADP + 4-Phospho-L-aspartate (R00480, EC 2.7.2.4). Catalysed by aspartate kinase: H3L97_08025.
2) 4-Phospho-L-aspartate => L-Aspartate 4-semialdehyde. L-Aspartate 4-semialdehyde + Orthophosphate + NADP+ <=> 4-Phospho-L-aspartate + NADPH + H+ (R02291, EC 1.2.1.11). Catalysed by aspartate-semialdehyde dehydrogenase: asd (H3L97_03235).
3) L-Aspartate 4-semialdehyde => (2S,4S)-4-Hydroxy-2,3,4,5-tetrahydrodipicolinate. L-Aspartate 4-semialdehyde + Pyruvate <=> (2S,4S)-4-Hydroxy-2,3,4,5-tetrahydrodipicolinate + H2O (R10147, EC 4.3.3.7). Catalysed by 4-hydroxy-tetrahydrodipicolinate synthase: H3L97_09665.
4) (2S,4S)-4-Hydroxy-2,3,4,5-tetrahydrodipicolinate => 2,3,4,5-Tetrahydrodipicolinate. 2,3,4,5-Tetrahydrodipicolinate + NAD+ + H2O <=> (2S,4S)-4-Hydroxy-2,3,4,5-tetrahydrodipicolinate + NADH + H+ (R04198, EC 1.17.1.8). Catalysed by 4-hydroxy-tetrahydrodipicolinate reductase: dapB (H3L97_00875). Alternatively: 2,3,4,5-Tetrahydrodipicolinate + NADP+ + H2O <=> (2S,4S)-4-Hydroxy-2,3,4,5-tetrahydrodipicolinate + NADPH + H+ (R04199, EC 1.17.1.8). Catalysed by 4-hydroxy-tetrahydrodipicolinate reductase: dapB.
5) 2,3,4,5-Tetrahydrodipicolinate => N-Succinyl-2-L-amino-6-oxoheptanedioate. Succinyl-CoA + 2,3,4,5-Tetrahydrodipicolinate + H2O <=> CoA + N-Succinyl-2-L-amino-6-oxoheptanedioate (R04365, EC 2.3.1.117). Catalysed by 2,3,4,5-tetrahydropyridine-2,6-dicarboxylate N-succinyltransferase: dapD (H3L97_01665).
6) N-Succinyl-2-L-amino-6-oxoheptanedioate => N-Succinyl-LL-2,6-diaminoheptanedioate. N-Succinyl-LL-2,6-diaminoheptanedioate + 2-Oxoglutarate <=> N-Succinyl-2-L-amino-6-oxoheptanedioate + L-Glutamate (R04475, EC 2.6.1.17). Catalysed by acetylornithine/N-succinyldiaminopimelate aminotransferase: H3L97_08575; N-succinyldiaminopimelate aminotransferase: H3L97_07300.
7) N-Succinyl-LL-2,6-diaminoheptanedioate => LL-2,6-Diaminoheptanedioate. N-Succinyl-LL-2,6-diaminoheptanedioate + H2O <=> Succinate + LL-2,6-Diaminoheptanedioate (R02734, EC 3.5.1.18). Catalysed by succinyl-diaminopimelate desuccinylase: dapE (H3L97_06815).
8) LL-2,6-Diaminoheptanedioate <=> meso-2,6-Diaminoheptanedioate (R02735, EC 5.1.1.7). Catalysed by diaminopimelate epimerase: dapF (H3L97_06315).
9) meso-2,6-Diaminoheptanedioate => L-Lysine. meso-2,6-Diaminoheptanedioate <=> L-Lysine + CO2 (R00451, EC 4.1.1.20). Catalysed by diaminopimelate decarboxylase: lysA (H3L97_04440).

## Reaction sequence 3
1) 5-Phospho-alpha-D-ribose 1-diphosphate => 1-(5-Phospho-D-ribosyl)-ATP. 1-(5-Phospho-D-ribosyl)-ATP + Diphosphate <=> ATP + 5-Phospho-alpha-D-ribose 1-diphosphate (R01071, EC 2.4.2.17). Catalysed by ATP phosphoribosyltransferase: H3L97_03520; ATP phosphoribosyltransferase regulatory subunit: H3L97_04810.
2) 1-(5-Phospho-D-ribosyl)-ATP => Phosphoribosyl-AMP. 1-(5-Phospho-D-ribosyl)-ATP + H2O <=> Phosphoribosyl-AMP + Diphosphate (R04035, EC 3.6.1.31). Catalysed by phosphoribosyl-ATP pyrophosphohydrolase: H3L97_01580.
3) Phosphoribosyl-AMP => 5-(5-Phospho-D-ribosylaminoformimino)-1-(5-phosphoribosyl)-imidazole-4-carboxamide. Phosphoribosyl-AMP + H2O <=> 5-(5-Phospho-D-ribosylaminoformimino)-1-(5-phosphoribosyl)-imidazole-4-carboxamide (R04037, EC 3.5.4.19). Catalysed by phosphoribosyl-AMP cyclohydrolase: hisI (H3L97_01575).
4) 5-(5-Phospho-D-ribosylaminoformimino)-1-(5-phosphoribosyl)-imidazole-4-carboxamide <=> N-(5'-Phospho-D-1'-ribulosylformimino)-5-amino-1-(5''-phospho-D-ribosyl)-4-imidazolecarboxamide (R04640, EC 5.3.1.16). Catalysed by phosphoribosylformimino-5-aminoimidazole carboxamide ribotide isomerase: hisA (H3L97_05085).
5) N-(5'-Phospho-D-1'-ribulosylformimino)-5-amino-1-(5''-phospho-D-ribosyl)-4-imidazolecarboxamide => D-erythro-1-(Imidazol-4-yl)glycerol 3-phosphate. N-(5'-Phospho-D-1'-ribulosylformimino)-5-amino-1-(5''-phospho-D-ribosyl)-4-imidazolecarboxamide + L-Glutamine <=> D-erythro-1-(Imidazol-4-yl)glycerol 3-phosphate + 1-(5'-Phosphoribosyl)-5-amino-4-imidazolecarboxamide + L-Glutamate (R04558, EC 4.3.2.10). Catalysed by imidazole glycerol-phosphate synthase subunit HisF: hisF (H3L97_05095); imidazole glycerol-phosphate synthase subunit HisH: hisH (H3L97_04715).
6) D-erythro-1-(Imidazol-4-yl)glycerol 3-phosphate => 3-(Imidazol-4-yl)-2-oxopropyl phosphate. D-erythro-1-(Imidazol-4-yl)glycerol 3-phosphate <=> 3-(Imidazol-4-yl)-2-oxopropyl phosphate + H2O (R03457, EC 4.2.1.19). Catalysed by imidazoleglycerol-phosphate dehydratase: hisB (H3L97_05550).
7) 3-(Imidazol-4-yl)-2-oxopropyl phosphate => L-Histidinol phosphate. L-Histidinol phosphate + 2-Oxoglutarate <=> 3-(Imidazol-4-yl)-2-oxopropyl phosphate + L-Glutamate (R03243, EC 2.6.1.9). Catalysed by histidinol-phosphate aminotransferase: H3L97_05545.
8) L-Histidinol phosphate => L-Histidinol. L-Histidinol phosphate + H2O <=> L-Histidinol + Orthophosphate (R03013, EC 3.1.3.15). Catalysed by histidinol-phosphatase: H3L97_03535.
9) L-Histidinol => L-Histidinal. L-Histidinol + NAD+ <=> L-Histidinal + NADH + H+ (R03012, EC 1.1.1.23). Catalysed by histidinol dehydrogenase: hisD (H3L97_03445).
10) L-Histidinal => L-Histidine. L-Histidinal + H2O + NAD+ <=> L-Histidine + NADH + H+ (R01163, EC 1.1.1.23). Catalysed by histidinol dehydrogenase: hisD.

## Reaction sequence 4
1) Phosphoenolpyruvate + D-Erythrose 4-phosphate => 2-Dehydro-3-deoxy-D-arabino-heptonate 7-phosphate. Phosphoenolpyruvate + D-Erythrose 4-phosphate + H2O <=> 2-Dehydro-3-deoxy-D-arabino-heptonate 7-phosphate + Orthophosphate (R01826, EC 2.5.1.54). Catalysed by 3-deoxy-7-phosphoheptulonate synthase: aroG (H3L97_11145); 3-deoxy-7-phosphoheptulonate synthase: H3L97_09180.
2) 2-Dehydro-3-deoxy-D-arabino-heptonate 7-phosphate => 3-Dehydroquinate. 2-Dehydro-3-deoxy-D-arabino-heptonate 7-phosphate <=> 3-Dehydroquinate + Orthophosphate (R03083, EC 4.2.3.4). Catalysed by 3-dehydroquinate synthase: aroB (H3L97_05425).
3) 3-Dehydroquinate => 3-Dehydroshikimate. 3-Dehydroquinate <=> 3-Dehydroshikimate + H2O (R03084, EC 4.2.1.10). Catalysed by 3-dehydroquinate dehydratase II: aroQ (H3L97_07905).
4) 3-Dehydroshikimate => Shikimate. Shikimate + NADP+ <=> 3-Dehydroshikimate + NADPH + H+ (R02413, EC 1.1.1.25). Catalysed by shikimate dehydrogenase: aroE (H3L97_10735).
5) Shikimate => Shikimate 3-phosphate. ATP + Shikimate <=> ADP + Shikimate 3-phosphate (R02412, EC 2.7.1.71). Catalysed by shikimate kinase: H3L97_05765.
6) Shikimate 3-phosphate => 5-O-(1-Carboxyvinyl)-3-phosphoshikimate. Phosphoenolpyruvate + Shikimate 3-phosphate <=> Orthophosphate + 5-O-(1-Carboxyvinyl)-3-phosphoshikimate (R03460, EC 2.5.1.19). Catalysed by 3-phosphoshikimate 1-carboxyvinyltransferase: aroA (H3L97_06155).
7) 5-O-(1-Carboxyvinyl)-3-phosphoshikimate => Chorismate. 5-O-(1-Carboxyvinyl)-3-phosphoshikimate <=> Chorismate + Orthophosphate (R01714, EC 4.2.3.5). Catalysed by chorismate synthase: aroC (H3L97_08480).

## Reaction sequence 5
1) Chorismate => Anthranilate. Chorismate + Ammonia <=> Anthranilate + Pyruvate + H2O (R00985, EC 4.1.3.27). Catalysed by anthranilate synthase component I: H3L97_08550; anthranilate synthase component II: H3L97_00595. Alternatively: Chorismate + L-Glutamine <=> Anthranilate + Pyruvate + L-Glutamate (R00986, EC 4.1.3.27). Catalysed by anthranilate synthase component I: H3L97_08550; anthranilate synthase component II: H3L97_00595.
2) Anthranilate => N-(5-Phospho-D-ribosyl)anthranilate. N-(5-Phospho-D-ribosyl)anthranilate + Diphosphate <=> Anthranilate + 5-Phospho-alpha-D-ribose 1-diphosphate (R01073, EC 2.4.2.18). Catalysed by anthranilate phosphoribosyltransferase: trpD (H3L97_08145).
3) N-(5-Phospho-D-ribosyl)anthranilate <=> 1-(2-Carboxyphenylamino)-1-deoxy-D-ribulose 5-phosphate (R03509, EC 5.3.1.24). Catalysed by phosphoribosylanthranilate isomerase: H3L97_09955.
4) 1-(2-Carboxyphenylamino)-1-deoxy-D-ribulose 5-phosphate => Indoleglycerol phosphate. 1-(2-Carboxyphenylamino)-1-deoxy-D-ribulose 5-phosphate <=> Indoleglycerol phosphate + CO2 + H2O (R03508, EC 4.1.1.48). Catalysed by indole-3-glycerol phosphate synthase: trpC (H3L97_07195).
5) Indoleglycerol phosphate => L-Tryptophan. L-Serine + Indoleglycerol phosphate <=> L-Tryptophan + D-Glyceraldehyde 3-phosphate + H2O (R02722, EC 4.2.1.20). Catalysed by tryptophan synthase alpha chain: H3L97_11045; tryptophan synthase beta chain: trpB (H3L97_09255).

## Reaction sequence 6
1) Glycerone phosphate <=> D-Glyceraldehyde 3-phosphate. D-Glyceraldehyde 3-phosphate <=> Glycerone phosphate (R01015, EC 5.3.1.1). Catalysed by triosephosphate isomerase (TIM): H3L97_00700.
2) D-Glyceraldehyde 3-phosphate <=> 3-Phospho-D-glyceroyl phosphate. D-Glyceraldehyde 3-phosphate + Orthophosphate + NAD+ <=> 3-Phospho-D-glyceroyl phosphate + NADH + H+ (R01061, EC 1.2.1.12). Catalysed by glyceraldehyde 3-phosphate dehydrogenase (phosphorylating): gap (H3L97_02645).
3) 3-Phospho-D-glyceroyl phosphate <=> 3-Phospho-D-glycerate. ATP + 3-Phospho-D-glycerate <=> ADP + 3-Phospho-D-glyceroyl phosphate (R01512, EC 2.7.2.3). Catalysed by phosphoglycerate kinase: H3L97_01690.
4) 3-Phospho-D-glycerate <=> 2-Phospho-D-glycerate. 2-Phospho-D-glycerate <=> 3-Phospho-D-glycerate (R01518, EC 5.4.2.11). Catalysed by 2,3-bisphosphoglycerate-dependent phosphoglycerate mutase: H3L97_01180, H3L97_05800.
5) 2-Phospho-D-glycerate <=> Phosphoenolpyruvate. 2-Phospho-D-glycerate <=> Phosphoenolpyruvate + H2O (R00658, EC 4.2.1.11). Catalysed by enolase 1/2/3: eno (H3L97_07530).
6) Phosphoenolpyruvate => Pyruvate. ATP + Pyruvate <=> ADP + Phosphoenolpyruvate (R00200, EC 2.7.1.40). Catalysed by pyruvate kinase: pyk (H3L97_11120).

## Reaction sequence 7
1) L-Aspartate => 4-Phospho-L-aspartate. Reaction R00480 (H3L97_08025), as in step 1 of reaction sequence 2.
2) 4-Phospho-L-aspartate => L-Aspartate 4-semialdehyde. Reaction R02291 (asd), as in step 2 of reaction sequence 2.
3) L-Aspartate 4-semialdehyde => L-Homoserine. L-Homoserine + NAD+ <=> L-Aspartate 4-semialdehyde + NADH + H+ (R01773, EC 1.1.1.3). Catalysed by homoserine dehydrogenase: H3L97_07760. Alternatively: L-Homoserine + NADP+ <=> L-Aspartate 4-semialdehyde + NADPH + H+ (R01775, EC 1.1.1.3). Catalysed by homoserine dehydrogenase: H3L97_07760.
4) L-Homoserine => O-Phospho-L-homoserine. ATP + L-Homoserine <=> ADP + O-Phospho-L-homoserine (R01771, EC 2.7.1.39). Catalysed by homoserine kinase type II: thrB (H3L97_08700).
5) O-Phospho-L-homoserine => L-Threonine. O-Phospho-L-homoserine + H2O <=> L-Threonine + Orthophosphate (R01466, EC 4.2.3.1). Catalysed by threonine synthase: H3L97_04435.

## Reaction sequence 8
1) L-Glutamate => N-Acetyl-L-glutamate. Acetyl-CoA + L-Glutamate <=> CoA + N-Acetyl-L-glutamate (R00259, EC 2.3.1.1). Catalysed by glutamate N-acetyltransferase / amino-acid N-acetyltransferase: argJ (H3L97_01475); amino-acid N-acetyltransferase: argA (H3L97_08205).
2) N-Acetyl-L-glutamate => N-Acetyl-L-glutamate 5-phosphate. ATP + N-Acetyl-L-glutamate <=> ADP + N-Acetyl-L-glutamate 5-phosphate (R02649, EC 2.7.2.8). Catalysed by acetylglutamate kinase: argB (H3L97_10775).
3) N-Acetyl-L-glutamate 5-phosphate => N-Acetyl-L-glutamate 5-semialdehyde. N-Acetyl-L-glutamate 5-semialdehyde + Orthophosphate + NADP+ <=> N-Acetyl-L-glutamate 5-phosphate + NADPH + H+ (R03443, EC 1.2.1.38). Catalysed by N-acetyl-gamma-glutamyl-phosphate reductase: H3L97_04325.
4) N-Acetyl-L-glutamate 5-semialdehyde => N-Acetylornithine. N-Acetylornithine + 2-Oxoglutarate <=> N-Acetyl-L-glutamate 5-semialdehyde + L-Glutamate (R02283, EC 2.6.1.11). Catalysed by acetylornithine/N-succinyldiaminopimelate aminotransferase: H3L97_08575.
5) N-Acetylornithine => L-Ornithine. N-Acetylornithine + L-Glutamate <=> L-Ornithine + N-Acetyl-L-glutamate (R02282, EC 2.3.1.35). Catalysed by glutamate N-acetyltransferase / amino-acid N-acetyltransferase: argJ.

## Reaction sequence 9
1) D-Fructose 6-phosphate + D-Glyceraldehyde 3-phosphate <=> D-Erythrose 4-phosphate + D-Xylulose 5-phosphate (R01067, EC 2.2.1.1). Catalysed by transketolase: tkt (H3L97_09810).
2) D-Erythrose 4-phosphate + D-Fructose 6-phosphate <=> Sedoheptulose 7-phosphate + D-Glyceraldehyde 3-phosphate. Sedoheptulose 7-phosphate + D-Glyceraldehyde 3-phosphate <=> D-Erythrose 4-phosphate + D-Fructose 6-phosphate (R08575, EC 2.2.1.2). Catalysed by transaldolase: tal (H3L97_06150).
3) Sedoheptulose 7-phosphate + D-Glyceraldehyde 3-phosphate <=> D-Ribose 5-phosphate + D-Xylulose 5-phosphate (R01641, EC 2.2.1.1). Catalysed by transketolase: tkt.
4) D-Xylulose 5-phosphate <=> D-Ribulose 5-phosphate. D-Ribulose 5-phosphate <=> D-Xylulose 5-phosphate (R01529, EC 5.1.3.1). Catalysed by ribulose-phosphate 3-epimerase: rpe (H3L97_07975).
5) D-Ribulose 5-phosphate <=> D-Ribose 5-phosphate. D-Ribose 5-phosphate <=> D-Ribulose 5-phosphate (R01056, EC 5.3.1.6). Catalysed by ribose 5-phosphate isomerase A: rpiA (H3L97_00430).

## Reaction sequence 10
1) Chorismate <=> Prephenate (R01715, EC 5.4.99.5). Catalysed by chorismate mutase / prephenate dehydratase: pheA (H3L97_09405).
2) Prephenate => Phenylpyruvate. Prephenate <=> Phenylpyruvate + H2O + CO2 (R01373, EC 4.2.1.51). Catalysed by chorismate mutase / prephenate dehydratase: pheA.
3) Phenylpyruvate => L-Phenylalanine. L-Phenylalanine + 2-Oxoglutarate <=> Phenylpyruvate + L-Glutamate (R00694, EC 2.6.1.1, 2.6.1.57, 2.6.1.9). Catalysed by aspartate aminotransferase: H3L97_08735; histidinol-phosphate aminotransferase: H3L97_05545; aromatic-amino-acid transaminase: H3L97_06480.

## Reaction sequence 11
1) Chorismate => Prephenate. Reaction R01715 (pheA), as in step 1 of reaction sequence 10.
2) Prephenate => 3-(4-Hydroxyphenyl)pyruvate. Prephenate + NAD+ <=> 3-(4-Hydroxyphenyl)pyruvate + CO2 + NADH + H+ (R01728, EC 1.3.1.12). Catalysed by prephenate dehydrogenase: H3L97_05955.
3) 3-(4-Hydroxyphenyl)pyruvate => L-Tyrosine. L-Tyrosine + 2-Oxoglutarate <=> 3-(4-Hydroxyphenyl)pyruvate + L-Glutamate (R00734, EC 2.6.1.1, 2.6.1.57, 2.6.1.9). Catalysed by aspartate aminotransferase: H3L97_08735; histidinol-phosphate aminotransferase: H3L97_05545; aromatic-amino-acid transaminase: H3L97_06480.

## Reaction sequence 12
1) Oxaloacetate + Acetyl-CoA => Citrate. Citrate + CoA <=> Acetyl-CoA + H2O + Oxaloacetate (R00351, EC 2.3.3.1, 2.3.3.5). Catalysed by citrate synthase: gltA (H3L97_09525); 2-methylcitrate synthase: prpC (H3L97_00815).
2) Citrate => Isocitrate. Citrate <=> cis-Aconitate + H2O (R01325, EC 4.2.1.3). Catalysed by aconitate hydratase 2 / 2-methylisocitrate dehydratase: acnB (H3L97_08150). Then: Isocitrate <=> cis-Aconitate + H2O (R01900, EC 4.2.1.3). Catalysed by aconitate hydratase 2 / 2-methylisocitrate dehydratase: acnB. Alternatively: Citrate <=> Isocitrate (R01324, EC 4.2.1.3). Catalysed by aconitate hydratase 2 / 2-methylisocitrate dehydratase: acnB.
3) Isocitrate => 2-Oxoglutarate. Isocitrate + NADP+ <=> Oxalosuccinate + NADPH + H+ (R01899, EC 1.1.1.42). Catalysed by isocitrate dehydrogenase: H3L97_08345. Then: Oxalosuccinate <=> 2-Oxoglutarate + CO2 (R00268, EC 1.1.1.42). Catalysed by isocitrate dehydrogenase: H3L97_08345. Alternatively: Isocitrate + NADP+ <=> 2-Oxoglutarate + CO2 + NADPH + H+ (R00267, EC 1.1.1.42). Catalysed by isocitrate dehydrogenase: H3L97_08345.

## Reaction sequence 13
1) L-Glutamate => L-Glutamyl 5-phosphate. ATP + L-Glutamate <=> ADP + L-Glutamyl 5-phosphate (R00239, EC 2.7.2.11). Catalysed by glutamate 5-kinase: H3L97_11590.
2) L-Glutamyl 5-phosphate => L-Glutamate 5-semialdehyde. L-Glutamate 5-semialdehyde + Orthophosphate + NADP+ <=> L-Glutamyl 5-phosphate + NADPH + H+ (R03313, EC 1.2.1.41). Catalysed by glutamate-5-semialdehyde dehydrogenase: H3L97_10020.
3) L-Glutamate 5-semialdehyde => (S)-1-Pyrroline-5-carboxylate. L-Glutamate 5-semialdehyde <=> (S)-1-Pyrroline-5-carboxylate + H2O (R03314). Non-enzymatic.
4) (S)-1-Pyrroline-5-carboxylate => L-Proline. L-Proline + NADP+ <=> (S)-1-Pyrroline-5-carboxylate + NADPH + H+ (R01251, EC 1.5.1.2). Catalysed by pyrroline-5-carboxylate reductase: H3L97_03455.

## Reaction sequence 14
1) Carbamoyl phosphate + L-Ornithine => L-Citrulline. Carbamoyl phosphate + L-Ornithine <=> Orthophosphate + L-Citrulline (R01398, EC 2.1.3.3). Catalysed by ornithine carbamoyltransferase: argF (H3L97_03095).
2) L-Citrulline + L-Aspartate => N-(L-Arginino)succinate. ATP + L-Citrulline + L-Aspartate <=> AMP + Diphosphate + N-(L-Arginino)succinate (R01954, EC 6.3.4.5). Catalysed by argininosuccinate synthase: argG (H3L97_10310).
3) N-(L-Arginino)succinate => L-Arginine + Fumarate. N-(L-Arginino)succinate <=> Fumarate + L-Arginine (R01086, EC 4.3.2.1). Catalysed by argininosuccinate lyase: argH (H3L97_08010).

## Reaction sequence 15
1) L-Serine => O-Acetyl-L-serine. L-Serine + Acetyl-CoA <=> O-Acetyl-L-serine + CoA (R00586, EC 2.3.1.30). Catalysed by serine O-acetyltransferase: cysE (H3L97_08715).
2) O-Acetyl-L-serine + Hydrogen sulfide => L-Cysteine. O-Acetyl-L-serine + Hydrogen sulfide <=> L-Cysteine + Acetate (R00897, EC 2.5.1.47). Catalysed by cysteine synthase: cysK (H3L97_07690).

## Reaction sequence 16 (genes listed for only part of it)
1) L-Aspartate => 4-Phospho-L-aspartate. Reaction R00480 (H3L97_08025), as in step 1 of reaction sequence 2.
2) 4-Phospho-L-aspartate => L-Aspartate 4-semialdehyde. Reaction R02291 (asd), as in step 2 of reaction sequence 2.
3) L-Aspartate 4-semialdehyde => L-Homoserine. Reaction R01773 (H3L97_07760), as in step 3 of reaction sequence 7. Alternatively: Reaction R01775 (H3L97_07760), as in step 3 of reaction sequence 7.
4) L-Homoserine => O-Succinyl-L-homoserine. Succinyl-CoA + L-Homoserine <=> CoA + O-Succinyl-L-homoserine (R01777, EC 2.3.1.46). Catalysed by homoserine O-acetyltransferase/O-succinyltransferase: H3L97_08655.
5) O-Succinyl-L-homoserine => L-Cystathionine. Reaction R03260. No gene is listed for this step.
6) From the product of step 3: L-Homoserine => O-Phospho-L-homoserine. Reaction R01771 (thrB), as in step 4 of reaction sequence 7.
7) O-Phospho-L-homoserine => L-Cystathionine. Reaction R13363. No gene is listed for this step.
8) L-Cystathionine => L-Homocysteine. Reaction R01286. No gene is listed for this step.
9) L-Homocysteine => L-Methionine. 5-Methyltetrahydropteroyltri-L-glutamate + L-Homocysteine <=> Tetrahydropteroyltri-L-glutamate + L-Methionine (R04405, EC 2.1.1.14). Catalysed by 5-methyltetrahydropteroyltriglutamate--homocysteine methyltransferase: metE (H3L97_03840).

## Reaction sequence 17 (genes listed for only part of it)
1) Pyruvate => (R)-2-Methylmalate. Reaction R07399. No gene is listed for this step.
2) (R)-2-Methylmalate => 2-Methylmaleate. (R)-2-Methylmalate <=> 2-Methylmaleate + H2O (R03896, EC 4.2.1.35). Catalysed by 3-isopropylmalate/(R)-2-methylmalate dehydratase large subunit: leuC (H3L97_05970); 3-isopropylmalate/(R)-2-methylmalate dehydratase small subunit: leuD (H3L97_05995).
3) 2-Methylmaleate => D-erythro-3-Methylmalate. 2-Methylmaleate + H2O <=> D-erythro-3-Methylmalate (R03898, EC 4.2.1.35). Catalysed by 3-isopropylmalate/(R)-2-methylmalate dehydratase large subunit: leuC; 3-isopropylmalate/(R)-2-methylmalate dehydratase small subunit: leuD.
4) D-erythro-3-Methylmalate => 2-Oxobutanoate. 2-Oxobutanoate + CO2 + NADH + H+ <=> D-erythro-3-Methylmalate + NAD+ (R00994, EC 1.1.1.85). Catalysed by 3-isopropylmalate dehydrogenase: leuB (H3L97_06015).

## Reaction sequence 18 (genes listed for only part of it)
1) L-Methionine => S-Adenosyl-L-methionine. Orthophosphate + Diphosphate + S-Adenosyl-L-methionine <=> ATP + L-Methionine + H2O (R00177, EC 2.5.1.6). Catalysed by S-adenosylmethionine synthetase: H3L97_06410.
2) S-Adenosyl-L-methionine => S-Adenosyl-L-homocysteine. Reaction R10404. No gene is listed for this step.
3) S-Adenosyl-L-homocysteine => S-Ribosyl-L-homocysteine. S-Adenosyl-L-homocysteine + H2O <=> S-Ribosyl-L-homocysteine + Adenine (R00194, EC 3.2.2.9). Catalysed by adenosylhomocysteine nucleosidase: H3L97_08370.
4) S-Ribosyl-L-homocysteine => L-Homocysteine. S-Ribosyl-L-homocysteine <=> (S)-4,5-Dihydroxypentane-2,3-dione + L-Homocysteine (R01291, EC 4.4.1.21). Catalysed by S-ribosylhomocysteine lyase: H3L97_08375.
5) L-Homocysteine => L-Cystathionine. Reaction R10305. No gene is listed for this step.
6) L-Cystathionine => L-Cysteine. Reaction R01001. No gene is listed for this step.

## Reaction sequence 19 (genes listed for only part of it)
1) 3-Phospho-D-glycerate <=> 3-Phosphonooxypyruvate. Reaction R01513. No gene is listed for this step.
2) 3-Phosphonooxypyruvate <=> O-Phospho-L-serine. O-Phospho-L-serine + 2-Oxoglutarate <=> 3-Phosphonooxypyruvate + L-Glutamate (R04173, EC 2.6.1.52). Catalysed by phosphoserine aminotransferase: serC (H3L97_04255).
3) O-Phospho-L-serine => L-Serine. O-Phospho-L-serine + H2O <=> L-Serine + Orthophosphate (R00582, EC 3.1.3.3). Catalysed by phosphoserine phosphatase: serB (H3L97_06565).

## Further reactions
  L-Threonine => 2-Oxobutanoate. L-Threonine <=> 2-Oxobutanoate + Ammonia (R00996, EC 4.3.1.19). Catalysed by threonine dehydratase: ilvA (H3L97_07280).
  D-Fructose 1,6-bisphosphate <=> D-Glyceraldehyde 3-phosphate. D-Fructose 1,6-bisphosphate <=> Glycerone phosphate + D-Glyceraldehyde 3-phosphate (R01068, EC 4.1.2.13). Catalysed by fructose-bisphosphate aldolase, class II: H3L97_05445.
  Prephenate => L-Arogenate. Oxaloacetate + L-Arogenate <=> L-Aspartate + Prephenate (R01731, EC 2.6.1.57). Catalysed by aromatic-amino-acid transaminase: H3L97_06480.
  L-Arogenate => L-Phenylalanine. L-Arogenate <=> L-Phenylalanine + H2O + CO2 (R00691, EC 4.2.1.51). Catalysed by chorismate mutase / prephenate dehydratase: pheA.
  D-Ribose 5-phosphate => 5-Phospho-alpha-D-ribose 1-diphosphate. ATP + D-Ribose 5-phosphate <=> AMP + 5-Phospho-alpha-D-ribose 1-diphosphate (R01049, EC 2.7.6.1). Catalysed by ribose-phosphate pyrophosphokinase: H3L97_04790.
  L-Aspartate 4-semialdehyde => L-2,4-Diaminobutanoate. L-Glutamate + L-Aspartate 4-semialdehyde <=> 2-Oxoglutarate + L-2,4-Diaminobutanoate (R06977, EC 2.6.1.76). Catalysed by diaminobutyrate-2-oxoglutarate transaminase: H3L97_07330.
  3-Methyl-2-oxobutanoic acid => alpha-Isopropylmalate. alpha-Isopropylmalate + CoA <=> Acetyl-CoA + 3-Methyl-2-oxobutanoic acid + H2O (R01213, EC 2.3.3.13). Catalysed by 2-isopropylmalate synthase: H3L97_09330.
  alpha-Isopropylmalate => (2R,3S)-3-Isopropylmalate. (2R,3S)-3-Isopropylmalate <=> alpha-Isopropylmalate (R10170, EC 4.2.1.33). Catalysed by 3-isopropylmalate/(R)-2-methylmalate dehydratase large subunit: leuC; 3-isopropylmalate/(R)-2-methylmalate dehydratase small subunit: leuD.
  (2R,3S)-3-Isopropylmalate => 4-Methyl-2-oxopentanoate. (2R,3S)-3-Isopropylmalate + NAD+ <=> 4-Methyl-2-oxopentanoate + CO2 + NADH + H+ (R10052, EC 1.1.1.85). Catalysed by 3-isopropylmalate dehydrogenase: leuB.
  L-Aspartate <=> Oxaloacetate. L-Aspartate + 2-Oxoglutarate <=> Oxaloacetate + L-Glutamate (R00355, EC 2.6.1.1). Catalysed by aspartate aminotransferase: H3L97_08735.
  L-Glutamate => L-Glutamine. ATP + L-Glutamate + Ammonia <=> ADP + Orthophosphate + L-Glutamine (R00253, EC 6.3.1.2). Catalysed by glutamine synthetase: glnA (H3L97_10470).
  L-Threonine <=> Glycine. L-Threonine <=> Glycine + Acetaldehyde (R00751, EC 4.1.2.48). Catalysed by threonine aldolase: H3L97_02450.
  Glycine <=> L-Serine. 5,10-Methylenetetrahydrofolate + Glycine + H2O <=> Tetrahydrofolate + L-Serine (R00945, EC 2.1.2.1). Catalysed by glycine hydroxymethyltransferase: H3L97_01795.
  L-Serine => Pyruvate. L-Serine <=> Pyruvate + Ammonia (R00220, EC 4.3.1.17, 4.3.1.19). Catalysed by L-serine dehydratase: H3L97_08175; threonine dehydratase: ilvA.
  (S)-1-Pyrroline-5-carboxylate => L-Proline. L-Proline + NAD+ <=> (S)-1-Pyrroline-5-carboxylate + NADH + H+ (R01248, EC 1.5.1.2). Catalysed by pyrroline-5-carboxylate reductase: H3L97_03455.
  O-Phospho-L-serine => L-Cysteine. O-Phospho-L-serine + Hydrogen sulfide <=> L-Cysteine + Orthophosphate (R07274, EC 2.5.1.47). Catalysed by cysteine synthase: cysK.
  L-Histidinol => L-Histidine. L-Histidinol + 2 NAD+ + H2O <=> L-Histidine + 2 NADH + 2 H+ (R01158, EC 1.1.1.23). Catalysed by histidinol dehydrogenase: hisD.
  L-Leucine <=> 4-Methyl-2-oxopentanoate. L-Leucine + 2-Oxoglutarate <=> 4-Methyl-2-oxopentanoate + L-Glutamate (R01090, EC 2.6.1.42). Catalysed by branched-chain amino acid aminotransferase: H3L97_07655.

Name of this pathway: Biosynthesis of amino acids - Alysiella filiformis
KEGG pathway aff01230
Class: Pathway map

## Modules complete in this genome
  Valine/isoleucine biosynthesis, pyruvate => valine / 2-oxobutanoate => isoleucine (M00019)
  Cysteine biosynthesis, serine => cysteine (M00021)
  Shikimate pathway, phosphoenolpyruvate + erythrose-4P => chorismate (M00022)
  Tryptophan biosynthesis, chorismate => tryptophan (M00023)
  Phenylalanine biosynthesis, chorismate => phenylpyruvate => phenylalanine (M00024)
  Tyrosine biosynthesis, chorismate => HPP => tyrosine (M00025)
  Histidine biosynthesis, PRPP => histidine (M00026)
  Ornithine biosynthesis, glutamate => ornithine (M00028)
  Citrate cycle, first carbon oxidation, oxaloacetate => 2-oxoglutarate (M00010)
  Glycolysis, core module involving three-carbon compounds (M00002)
  PRPP biosynthesis, ribose-5P => PRPP (M00005)
  Pentose phosphate pathway, non-oxidative phase, fructose-6P => ribose-5P (M00007)
  Proline biosynthesis, glutamate => proline (M00015)
  Lysine biosynthesis, succinyl-DAP pathway, aspartate => lysine (M00016)
  Threonine biosynthesis, aspartate => homoserine => threonine (M00018)
  Isoleucine biosynthesis, threonine => 2-oxobutanoate => isoleucine (M00570)
  Leucine biosynthesis, 2-oxoisovalerate => 2-oxoisocaproate (M00432)
  Arginine biosynthesis, ornithine => arginine (M00844)
